One subsystem of SRR9274798.asm1 (Gibbons-Lab/2021_microbiome_course_data), a genome-scale metabolic model of an organism or community that the file does not name: 3 reactions and 2 genes.
The model file names no subsystems; reactions are grouped by the subsystem or pathway that their identifiers have in BiGG, VMH, KEGG or MetaCyc, so a group may be only a fragment of its pathway.

1. UDP-N-acetylglucosamine diphosphorylase
   N-Acetyl-D-glucosamine 1-phosphate + UTP + H+ => Diphosphate + UDP-N-acetyl-D-glucosamine  (cytosol)
   Genes: k141_30_10

2. UDP-N-acetylglucosamine 1-carboxyvinyltransferase
   Phosphoenolpyruvate + UDP-N-acetyl-D-glucosamine => Phosphate + UDP-N-acetyl-3-O-(1-carboxyvinyl)-D-glucosamine  (cytosol)
   Genes: k141_75_40

3. UDP-N-acetylglucosamine-N-acetylmuramyl-(pentapeptide)pyrophosphoryl-undecaprenol N-acetylglucosamine transferase
   Undecaprenyl-diphospho-N-acetylmuramoyl-L-alanyl-gamma-D-glutamyl-L-lysyl-D-alanyl-D-alanine + UDP-N-acetyl-D-glucosamine <=> Undecaprenyl-diphospho-N-acetylmuramoyl-(N-acetylglucosamine)-L-alanyl-gamma-D-glutamyl-L-lysyl-D-alanyl-D-alanine + UDP + H+  (cytosol)

Subsystem: Cell Wall/Membrane/Envelope Metabolism